# Metabolic pathways - Pseudomonas tohonis (part 1 of 10)
KEGG pathway ptw01100
Organism: Pseudomonas tohonis (Prokaryotes > Bacteria > other Gammaproteobacteria > Pseudomonas)
Derived from the reference map by orthology, which does not show that the pathway is active here.
Class: Pathway map

Fatty acid biosynthesis, elongation (module M00083, complete in this genome)
(1) Acetyl-[acyl-carrier protein] + Malonyl-[acyl-carrier protein] <=> Acetoacetyl-[acp]. Acetyl-[acyl-carrier protein] + Malonyl-[acyl-carrier protein] <=> Acetoacetyl-[acp] + CO2 + Acyl-carrier protein (R04355, EC 2.3.1.179, 2.3.1.41). Catalysed by 3-oxoacyl-[acyl-carrier-protein] synthase I: fabB (TUM18999_22800), TUM18999_29920, TUM18999_55970; 3-oxoacyl-[acyl-carrier-protein] synthase II: TUM18999_18540, fabF2 (TUM18999_38290), TUM18999_56000.
(2) Acetoacetyl-[acp] <=> (3R)-3-Hydroxybutanoyl-[acyl-carrier protein]. (3R)-3-Hydroxybutanoyl-[acyl-carrier protein] + NADP+ <=> Acetoacetyl-[acp] + NADPH + H+ (R04533, EC 1.1.1.100). Catalysed by 3-oxoacyl-[acyl-carrier protein] reductase: speA_1 (TUM18999_13630), fabG_2 (TUM18999_18520), TUM18999_25580, TUM18999_28650, TUM18999_33710, TUM18999_37720, TUM18999_53770, fabG_3 (TUM18999_55990), TUM18999_59970.
(3) (3R)-3-Hydroxybutanoyl-[acyl-carrier protein] <=> But-2-enoyl-[acyl-carrier protein]. (3R)-3-Hydroxybutanoyl-[acyl-carrier protein] <=> But-2-enoyl-[acyl-carrier protein] + H2O (R04428, EC 4.2.1.59). Catalysed by 3-hydroxyacyl-[acyl-carrier protein] dehydratase / trans-2-decenoyl-[acyl-carrier protein] isomerase: fabA (TUM18999_22810); 3-hydroxyacyl-[acyl-carrier-protein] dehydratase: fabZ (TUM18999_46160).
(4) But-2-enoyl-[acyl-carrier protein] <=> Butyryl-[acp]. Butyryl-[acp] + NAD+ <=> But-2-enoyl-[acyl-carrier protein] + NADH + H+ (R04429, EC 1.3.1.9). Catalysed by enoyl-[acyl-carrier protein] reductase I: TUM18999_20280. Alternatively: Butyryl-[acp] + NADP+ <=> But-2-enoyl-[acyl-carrier protein] + NADPH + H+ (R04430, EC 1.3.1.10). Catalysed by enoyl-[acyl-carrier protein] reductase I: TUM18999_20280.
(5) Butyryl-[acp] + Malonyl-[acyl-carrier protein] <=> 3-Oxohexanoyl-[acp]. Butyryl-[acp] + Malonyl-[acyl-carrier protein] <=> 3-Oxohexanoyl-[acp] + CO2 + Acyl-carrier protein (R04952, EC 2.3.1.179, 2.3.1.41). Catalysed by 3-oxoacyl-[acyl-carrier-protein] synthase I: fabB, TUM18999_29920, TUM18999_55970; 3-oxoacyl-[acyl-carrier-protein] synthase II: TUM18999_18540, fabF2, TUM18999_56000.
(6) 3-Oxohexanoyl-[acp] <=> (3R)-3-Hydroxyhexanoyl-[acyl-carrier protein]. (3R)-3-Hydroxyhexanoyl-[acyl-carrier protein] + NADP+ <=> 3-Oxohexanoyl-[acp] + NADPH + H+ (R04953, EC 1.1.1.100). Catalysed by 3-oxoacyl-[acyl-carrier protein] reductase: speA_1, fabG_2, TUM18999_25580, TUM18999_28650, TUM18999_33710, TUM18999_37720, TUM18999_53770, fabG_3, TUM18999_59970.
(7) (3R)-3-Hydroxyhexanoyl-[acyl-carrier protein] <=> trans-Hex-2-enoyl-[acp]. (3R)-3-Hydroxyhexanoyl-[acyl-carrier protein] <=> trans-Hex-2-enoyl-[acp] + H2O (R04954, EC 4.2.1.59). Catalysed by 3-hydroxyacyl-[acyl-carrier protein] dehydratase / trans-2-decenoyl-[acyl-carrier protein] isomerase: fabA; 3-hydroxyacyl-[acyl-carrier-protein] dehydratase: fabZ.
(8) trans-Hex-2-enoyl-[acp] <=> Hexanoyl-[acp]. Hexanoyl-[acp] + NAD+ <=> trans-Hex-2-enoyl-[acp] + NADH + H+ (R04955, EC 1.3.1.9). Catalysed by enoyl-[acyl-carrier protein] reductase I: TUM18999_20280. Alternatively: Hexanoyl-[acp] + NADP+ <=> trans-Hex-2-enoyl-[acp] + NADPH + H+ (R04956, EC 1.3.1.10). Catalysed by enoyl-[acyl-carrier protein] reductase I: TUM18999_20280.
(9) Hexanoyl-[acp] + Malonyl-[acyl-carrier protein] <=> 3-Oxooctanoyl-[acp]. Hexanoyl-[acp] + Malonyl-[acyl-carrier protein] <=> 3-Oxooctanoyl-[acp] + CO2 + Acyl-carrier protein (R04957, EC 2.3.1.179, 2.3.1.41). Catalysed by 3-oxoacyl-[acyl-carrier-protein] synthase I: fabB, TUM18999_29920, TUM18999_55970; 3-oxoacyl-[acyl-carrier-protein] synthase II: TUM18999_18540, fabF2, TUM18999_56000.
(10) 3-Oxooctanoyl-[acp] <=> (3R)-3-Hydroxyoctanoyl-[acyl-carrier protein]. (3R)-3-Hydroxyoctanoyl-[acyl-carrier protein] + NADP+ <=> 3-Oxooctanoyl-[acp] + NADPH + H+ (R04536, EC 1.1.1.100). Catalysed by 3-oxoacyl-[acyl-carrier protein] reductase: speA_1, fabG_2, TUM18999_25580, TUM18999_28650, TUM18999_33710, TUM18999_37720, TUM18999_53770, fabG_3, TUM18999_59970.
(11) (3R)-3-Hydroxyoctanoyl-[acyl-carrier protein] <=> trans-Oct-2-enoyl-[acp]. (3R)-3-Hydroxyoctanoyl-[acyl-carrier protein] <=> trans-Oct-2-enoyl-[acp] + H2O (R04537, EC 4.2.1.59). Catalysed by 3-hydroxyacyl-[acyl-carrier protein] dehydratase / trans-2-decenoyl-[acyl-carrier protein] isomerase: fabA; 3-hydroxyacyl-[acyl-carrier-protein] dehydratase: fabZ.
(12) trans-Oct-2-enoyl-[acp] <=> Octanoyl-[acp]. Octanoyl-[acp] + NAD+ <=> trans-Oct-2-enoyl-[acp] + NADH + H+ (R04958, EC 1.3.1.9). Catalysed by enoyl-[acyl-carrier protein] reductase I: TUM18999_20280. Alternatively: Octanoyl-[acp] + NADP+ <=> trans-Oct-2-enoyl-[acp] + NADPH + H+ (R04959, EC 1.3.1.10). Catalysed by enoyl-[acyl-carrier protein] reductase I: TUM18999_20280.
(13) Octanoyl-[acp] + Malonyl-[acyl-carrier protein] <=> 3-Oxodecanoyl-[acp]. Octanoyl-[acp] + Malonyl-[acyl-carrier protein] <=> 3-Oxodecanoyl-[acp] + CO2 + Acyl-carrier protein (R04960, EC 2.3.1.179, 2.3.1.41). Catalysed by 3-oxoacyl-[acyl-carrier-protein] synthase I: fabB, TUM18999_29920, TUM18999_55970; 3-oxoacyl-[acyl-carrier-protein] synthase II: TUM18999_18540, fabF2, TUM18999_56000.
(14) 3-Oxodecanoyl-[acp] <=> (3R)-3-Hydroxydecanoyl-[acyl-carrier protein]. (3R)-3-Hydroxydecanoyl-[acyl-carrier protein] + NADP+ <=> 3-Oxodecanoyl-[acp] + NADPH (R04534, EC 1.1.1.100). Catalysed by 3-oxoacyl-[acyl-carrier protein] reductase: speA_1, fabG_2, TUM18999_25580, TUM18999_28650, TUM18999_33710, TUM18999_37720, TUM18999_53770, fabG_3, TUM18999_59970.
(15) (3R)-3-Hydroxydecanoyl-[acyl-carrier protein] <=> trans-Dec-2-enoyl-[acp]. (3R)-3-Hydroxydecanoyl-[acyl-carrier protein] <=> trans-Dec-2-enoyl-[acp] + H2O (R04535, EC 4.2.1.59). Catalysed by 3-hydroxyacyl-[acyl-carrier protein] dehydratase / trans-2-decenoyl-[acyl-carrier protein] isomerase: fabA; 3-hydroxyacyl-[acyl-carrier-protein] dehydratase: fabZ.
(16) trans-Dec-2-enoyl-[acp] <=> Decanoyl-[acp]. Decanoyl-[acp] + NAD+ <=> trans-Dec-2-enoyl-[acp] + NADH + H+ (R04961, EC 1.3.1.9). Catalysed by enoyl-[acyl-carrier protein] reductase I: TUM18999_20280. Alternatively: Decanoyl-[acp] + NADP+ <=> trans-Dec-2-enoyl-[acp] + NADPH + H+ (R04962, EC 1.3.1.10). Catalysed by enoyl-[acyl-carrier protein] reductase I: TUM18999_20280.
(17) Decanoyl-[acp] + Malonyl-[acyl-carrier protein] <=> 3-Oxododecanoyl-[acp]. Decanoyl-[acp] + Malonyl-[acyl-carrier protein] <=> 3-Oxododecanoyl-[acp] + CO2 + Acyl-carrier protein (R04963, EC 2.3.1.179, 2.3.1.41). Catalysed by 3-oxoacyl-[acyl-carrier-protein] synthase I: fabB, TUM18999_29920, TUM18999_55970; 3-oxoacyl-[acyl-carrier-protein] synthase II: TUM18999_18540, fabF2, TUM18999_56000.
(18) 3-Oxododecanoyl-[acp] <=> (3R)-3-Hydroxydodecanoyl-[acyl-carrier protein]. (3R)-3-Hydroxydodecanoyl-[acyl-carrier protein] + NADP+ <=> 3-Oxododecanoyl-[acp] + NADPH + H+ (R04964, EC 1.1.1.100). Catalysed by 3-oxoacyl-[acyl-carrier protein] reductase: speA_1, fabG_2, TUM18999_25580, TUM18999_28650, TUM18999_33710, TUM18999_37720, TUM18999_53770, fabG_3, TUM18999_59970.
(19) (3R)-3-Hydroxydodecanoyl-[acyl-carrier protein] <=> trans-Dodec-2-enoyl-[acp]. (3R)-3-Hydroxydodecanoyl-[acyl-carrier protein] <=> trans-Dodec-2-enoyl-[acp] + H2O (R04965, EC 4.2.1.59). Catalysed by 3-hydroxyacyl-[acyl-carrier protein] dehydratase / trans-2-decenoyl-[acyl-carrier protein] isomerase: fabA; 3-hydroxyacyl-[acyl-carrier-protein] dehydratase: fabZ.
(20) trans-Dodec-2-enoyl-[acp] <=> Dodecanoyl-[acyl-carrier protein]. Dodecanoyl-[acyl-carrier protein] + NAD+ <=> trans-Dodec-2-enoyl-[acp] + NADH + H+ (R04724, EC 1.3.1.9). Catalysed by enoyl-[acyl-carrier protein] reductase I: TUM18999_20280. Alternatively: Dodecanoyl-[acyl-carrier protein] + NADP+ <=> trans-Dodec-2-enoyl-[acp] + NADPH + H+ (R04725, EC 1.3.1.10). Catalysed by enoyl-[acyl-carrier protein] reductase I: TUM18999_20280.
(21) Dodecanoyl-[acyl-carrier protein] + Malonyl-[acyl-carrier protein] <=> 3-Oxotetradecanoyl-[acp]. Dodecanoyl-[acyl-carrier protein] + Malonyl-[acyl-carrier protein] <=> 3-Oxotetradecanoyl-[acp] + CO2 + Acyl-carrier protein (R04726, EC 2.3.1.179, 2.3.1.41). Catalysed by 3-oxoacyl-[acyl-carrier-protein] synthase I: fabB, TUM18999_29920, TUM18999_55970; 3-oxoacyl-[acyl-carrier-protein] synthase II: TUM18999_18540, fabF2, TUM18999_56000.
(22) 3-Oxotetradecanoyl-[acp] <=> (3R)-3-Hydroxytetradecanoyl-[acyl-carrier protein]. (3R)-3-Hydroxytetradecanoyl-[acyl-carrier protein] + NADP+ <=> 3-Oxotetradecanoyl-[acp] + NADPH + H+ (R04566, EC 1.1.1.100). Catalysed by 3-oxoacyl-[acyl-carrier protein] reductase: speA_1, fabG_2, TUM18999_25580, TUM18999_28650, TUM18999_33710, TUM18999_37720, TUM18999_53770, fabG_3, TUM18999_59970.
(23) (3R)-3-Hydroxytetradecanoyl-[acyl-carrier protein] <=> trans-Tetradec-2-enoyl-[acp]. (3R)-3-Hydroxytetradecanoyl-[acyl-carrier protein] <=> trans-Tetradec-2-enoyl-[acp] + H2O (R04568, EC 4.2.1.59). Catalysed by 3-hydroxyacyl-[acyl-carrier protein] dehydratase / trans-2-decenoyl-[acyl-carrier protein] isomerase: fabA; 3-hydroxyacyl-[acyl-carrier-protein] dehydratase: fabZ.
(24) trans-Tetradec-2-enoyl-[acp] <=> Tetradecanoyl-[acp]. Tetradecanoyl-[acp] + NAD+ <=> trans-Tetradec-2-enoyl-[acp] + NADH + H+ (R04966, EC 1.3.1.9). Catalysed by enoyl-[acyl-carrier protein] reductase I: TUM18999_20280. Alternatively: Tetradecanoyl-[acp] + NADP+ <=> trans-Tetradec-2-enoyl-[acp] + NADPH + H+ (R04967, EC 1.3.1.10). Catalysed by enoyl-[acyl-carrier protein] reductase I: TUM18999_20280.
(25) Tetradecanoyl-[acp] + Malonyl-[acyl-carrier protein] <=> 3-Oxohexadecanoyl-[acp]. Tetradecanoyl-[acp] + Malonyl-[acyl-carrier protein] <=> 3-Oxohexadecanoyl-[acp] + CO2 + Acyl-carrier protein (R04968, EC 2.3.1.179, 2.3.1.41). Catalysed by 3-oxoacyl-[acyl-carrier-protein] synthase I: fabB, TUM18999_29920, TUM18999_55970; 3-oxoacyl-[acyl-carrier-protein] synthase II: TUM18999_18540, fabF2, TUM18999_56000.
(26) 3-Oxohexadecanoyl-[acp] <=> (3R)-3-Hydroxypalmitoyl-[acyl-carrier protein]. (3R)-3-Hydroxypalmitoyl-[acyl-carrier protein] + NADP+ <=> 3-Oxohexadecanoyl-[acp] + NADPH + H+ (R04543, EC 1.1.1.100). Catalysed by 3-oxoacyl-[acyl-carrier protein] reductase: speA_1, fabG_2, TUM18999_25580, TUM18999_28650, TUM18999_33710, TUM18999_37720, TUM18999_53770, fabG_3, TUM18999_59970.
(27) (3R)-3-Hydroxypalmitoyl-[acyl-carrier protein] <=> trans-Hexadec-2-enoyl-[acp]. (3R)-3-Hydroxypalmitoyl-[acyl-carrier protein] <=> trans-Hexadec-2-enoyl-[acp] + H2O (R04544, EC 4.2.1.59). Catalysed by 3-hydroxyacyl-[acyl-carrier protein] dehydratase / trans-2-decenoyl-[acyl-carrier protein] isomerase: fabA; 3-hydroxyacyl-[acyl-carrier-protein] dehydratase: fabZ.
(28) trans-Hexadec-2-enoyl-[acp] <=> Hexadecanoyl-[acp]. Hexadecanoyl-[acp] + NAD+ <=> trans-Hexadec-2-enoyl-[acp] + NADH + H+ (R04969, EC 1.3.1.9). Catalysed by enoyl-[acyl-carrier protein] reductase I: TUM18999_20280. Alternatively: Hexadecanoyl-[acp] + NADP+ <=> trans-Hexadec-2-enoyl-[acp] + NADPH + H+ (R04970, EC 1.3.1.10). Catalysed by enoyl-[acyl-carrier protein] reductase I: TUM18999_20280.

beta-Oxidation (module M00087, complete in this genome)
(1) Palmitoyl-CoA <=> trans-Hexadec-2-enoyl-CoA. Palmitoyl-CoA + FAD <=> trans-Hexadec-2-enoyl-CoA + FADH2 (R01279, EC 1.3.8.7, 1.3.8.8, 1.3.99.-). Catalysed by acyl-CoA dehydrogenase: TUM18999_36590, TUM18999_38310, TUM18999_55420; long-chain-acyl-CoA dehydrogenase: TUM18999_13170, TUM18999_41650; acyl-CoA dehydrogenase: TUM18999_36680.
(2) trans-Hexadec-2-enoyl-CoA <=> (S)-3-Hydroxyhexadecanoyl-CoA. (S)-3-Hydroxyhexadecanoyl-CoA <=> trans-Hexadec-2-enoyl-CoA + H2O (R04738, EC 4.2.1.17). Catalysed by enoyl-CoA hydratase: paaF (TUM18999_32760), TUM18999_48240; 3-hydroxyacyl-CoA dehydrogenase / enoyl-CoA hydratase / 3-hydroxybutyryl-CoA epimerase: TUM18999_23600; 3-hydroxyacyl-CoA dehydrogenase / enoyl-CoA hydratase / 3-hydroxybutyryl-CoA epimerase / enoyl-CoA isomerase: fadB (TUM18999_18020).
(3) (S)-3-Hydroxyhexadecanoyl-CoA <=> 3-Oxopalmitoyl-CoA. (S)-3-Hydroxyhexadecanoyl-CoA + NAD+ <=> 3-Oxopalmitoyl-CoA + NADH + H+ (R04737, EC 1.1.1.35). Catalysed by 3-hydroxyacyl-CoA dehydrogenase / enoyl-CoA hydratase / 3-hydroxybutyryl-CoA epimerase: TUM18999_23600; 3-hydroxyacyl-CoA dehydrogenase / enoyl-CoA hydratase / 3-hydroxybutyryl-CoA epimerase / enoyl-CoA isomerase: fadB.
(4) 3-Oxopalmitoyl-CoA <=> Tetradecanoyl-CoA + Acetyl-CoA. Tetradecanoyl-CoA + Acetyl-CoA <=> CoA + 3-Oxopalmitoyl-CoA (R03991, EC 2.3.1.16). Catalysed by acetyl-CoA acyltransferase: fadA (TUM18999_18030), TUM18999_38270, TUM18999_42930.
(5) Tetradecanoyl-CoA <=> trans-Tetradec-2-enoyl-CoA. Tetradecanoyl-CoA + FAD <=> trans-Tetradec-2-enoyl-CoA + FADH2 (R03990, EC 1.3.8.7, 1.3.8.8, 1.3.99.-). Catalysed by acyl-CoA dehydrogenase: TUM18999_36590, TUM18999_38310, TUM18999_55420; long-chain-acyl-CoA dehydrogenase: TUM18999_13170, TUM18999_41650; acyl-CoA dehydrogenase: TUM18999_36680.
(6) trans-Tetradec-2-enoyl-CoA <=> (S)-3-Hydroxytetradecanoyl-CoA. (S)-3-Hydroxytetradecanoyl-CoA <=> trans-Tetradec-2-enoyl-CoA + H2O (R04740, EC 4.2.1.17). Catalysed by enoyl-CoA hydratase: paaF, TUM18999_48240; 3-hydroxyacyl-CoA dehydrogenase / enoyl-CoA hydratase / 3-hydroxybutyryl-CoA epimerase: TUM18999_23600; 3-hydroxyacyl-CoA dehydrogenase / enoyl-CoA hydratase / 3-hydroxybutyryl-CoA epimerase / enoyl-CoA isomerase: fadB.
(7) (S)-3-Hydroxytetradecanoyl-CoA <=> 3-Oxotetradecanoyl-CoA. (S)-3-Hydroxytetradecanoyl-CoA + NAD+ <=> 3-Oxotetradecanoyl-CoA + NADH (R04739, EC 1.1.1.35). Catalysed by 3-hydroxyacyl-CoA dehydrogenase / enoyl-CoA hydratase / 3-hydroxybutyryl-CoA epimerase: TUM18999_23600; 3-hydroxyacyl-CoA dehydrogenase / enoyl-CoA hydratase / 3-hydroxybutyryl-CoA epimerase / enoyl-CoA isomerase: fadB.
(8) 3-Oxotetradecanoyl-CoA <=> Lauroyl-CoA + Acetyl-CoA. Lauroyl-CoA + Acetyl-CoA <=> CoA + 3-Oxotetradecanoyl-CoA (R03858, EC 2.3.1.16). Catalysed by acetyl-CoA acyltransferase: fadA, TUM18999_38270, TUM18999_42930.
(9) Lauroyl-CoA <=> 2-trans-Dodecenoyl-CoA. Lauroyl-CoA + FAD <=> 2-trans-Dodecenoyl-CoA + FADH2 (R03857, EC 1.3.8.7, 1.3.8.8, 1.3.99.-). Catalysed by acyl-CoA dehydrogenase: TUM18999_36590, TUM18999_38310, TUM18999_55420; long-chain-acyl-CoA dehydrogenase: TUM18999_13170, TUM18999_41650; acyl-CoA dehydrogenase: TUM18999_36680.
(10) 2-trans-Dodecenoyl-CoA <=> (S)-3-Hydroxydodecanoyl-CoA. (S)-3-Hydroxydodecanoyl-CoA <=> 2-trans-Dodecenoyl-CoA + H2O (R04170, EC 4.2.1.17). Catalysed by enoyl-CoA hydratase: paaF, TUM18999_48240; 3-hydroxyacyl-CoA dehydrogenase / enoyl-CoA hydratase / 3-hydroxybutyryl-CoA epimerase: TUM18999_23600; 3-hydroxyacyl-CoA dehydrogenase / enoyl-CoA hydratase / 3-hydroxybutyryl-CoA epimerase / enoyl-CoA isomerase: fadB.
(11) (S)-3-Hydroxydodecanoyl-CoA <=> 3-Oxododecanoyl-CoA. (S)-3-Hydroxydodecanoyl-CoA + NAD+ <=> 3-Oxododecanoyl-CoA + NADH + H+ (R04741, EC 1.1.1.35). Catalysed by 3-hydroxyacyl-CoA dehydrogenase / enoyl-CoA hydratase / 3-hydroxybutyryl-CoA epimerase: TUM18999_23600; 3-hydroxyacyl-CoA dehydrogenase / enoyl-CoA hydratase / 3-hydroxybutyryl-CoA epimerase / enoyl-CoA isomerase: fadB.
(12) 3-Oxododecanoyl-CoA <=> Decanoyl-CoA + Acetyl-CoA. Decanoyl-CoA + Acetyl-CoA <=> CoA + 3-Oxododecanoyl-CoA (R04742, EC 2.3.1.16). Catalysed by acetyl-CoA acyltransferase: fadA, TUM18999_38270, TUM18999_42930.
(13) Decanoyl-CoA <=> trans-Dec-2-enoyl-CoA. Decanoyl-CoA + FAD <=> trans-Dec-2-enoyl-CoA + FADH2 (R04754, EC 1.3.8.7, 1.3.8.8, 1.3.99.-). Catalysed by acyl-CoA dehydrogenase: TUM18999_36590, TUM18999_38310, TUM18999_55420; long-chain-acyl-CoA dehydrogenase: TUM18999_13170, TUM18999_41650; acyl-CoA dehydrogenase: TUM18999_36680.
(14) trans-Dec-2-enoyl-CoA <=> (S)-Hydroxydecanoyl-CoA. (S)-Hydroxydecanoyl-CoA <=> trans-Dec-2-enoyl-CoA + H2O (R04744, EC 4.2.1.17). Catalysed by enoyl-CoA hydratase: paaF, TUM18999_48240; 3-hydroxyacyl-CoA dehydrogenase / enoyl-CoA hydratase / 3-hydroxybutyryl-CoA epimerase: TUM18999_23600; 3-hydroxyacyl-CoA dehydrogenase / enoyl-CoA hydratase / 3-hydroxybutyryl-CoA epimerase / enoyl-CoA isomerase: fadB.
(15) (S)-Hydroxydecanoyl-CoA <=> 3-Oxodecanoyl-CoA. Reaction R04743. No gene is listed for this step.
(16) 3-Oxodecanoyl-CoA <=> Octanoyl-CoA + Acetyl-CoA. Octanoyl-CoA + Acetyl-CoA <=> CoA + 3-Oxodecanoyl-CoA (R03778, EC 2.3.1.16). Catalysed by acetyl-CoA acyltransferase: fadA, TUM18999_38270, TUM18999_42930.
(17) Octanoyl-CoA <=> trans-Oct-2-enoyl-CoA. Octanoyl-CoA + FAD <=> trans-Oct-2-enoyl-CoA + FADH2 (R03777, EC 1.3.8.7, 1.3.8.8, 1.3.99.-). Catalysed by acyl-CoA dehydrogenase: TUM18999_36590, TUM18999_38310, TUM18999_55420; long-chain-acyl-CoA dehydrogenase: TUM18999_13170, TUM18999_41650; acyl-CoA dehydrogenase: TUM18999_36680.
(18) trans-Oct-2-enoyl-CoA <=> (S)-3-Hydroxyoctanoyl-CoA. (S)-3-Hydroxyoctanoyl-CoA <=> trans-Oct-2-enoyl-CoA + H2O (R04746, EC 4.2.1.17). Catalysed by enoyl-CoA hydratase: paaF, TUM18999_48240; 3-hydroxyacyl-CoA dehydrogenase / enoyl-CoA hydratase / 3-hydroxybutyryl-CoA epimerase: TUM18999_23600; 3-hydroxyacyl-CoA dehydrogenase / enoyl-CoA hydratase / 3-hydroxybutyryl-CoA epimerase / enoyl-CoA isomerase: fadB.
(19) (S)-3-Hydroxyoctanoyl-CoA <=> 3-Oxooctanoyl-CoA. (S)-3-Hydroxyoctanoyl-CoA + NAD+ <=> 3-Oxooctanoyl-CoA + NADH + H+ (R04745, EC 1.1.1.35). Catalysed by 3-hydroxyacyl-CoA dehydrogenase / enoyl-CoA hydratase / 3-hydroxybutyryl-CoA epimerase: TUM18999_23600; 3-hydroxyacyl-CoA dehydrogenase / enoyl-CoA hydratase / 3-hydroxybutyryl-CoA epimerase / enoyl-CoA isomerase: fadB.
(20) 3-Oxooctanoyl-CoA <=> Hexanoyl-CoA + Acetyl-CoA. Hexanoyl-CoA + Acetyl-CoA <=> CoA + 3-Oxooctanoyl-CoA (R04747, EC 2.3.1.16). Catalysed by acetyl-CoA acyltransferase: fadA, TUM18999_38270, TUM18999_42930.
(21) Hexanoyl-CoA <=> trans-Hex-2-enoyl-CoA. Hexanoyl-CoA + FAD <=> trans-Hex-2-enoyl-CoA + FADH2 (R04751, EC 1.3.8.1, 1.3.8.7, 1.3.8.8, 1.3.99.-). Catalysed by butyryl-CoA dehydrogenase: TUM18999_29260; acyl-CoA dehydrogenase: TUM18999_36590, TUM18999_38310, TUM18999_55420; long-chain-acyl-CoA dehydrogenase: TUM18999_13170, TUM18999_41650; acyl-CoA dehydrogenase: TUM18999_36680.
(22) trans-Hex-2-enoyl-CoA <=> (S)-Hydroxyhexanoyl-CoA. (S)-Hydroxyhexanoyl-CoA <=> trans-Hex-2-enoyl-CoA + H2O (R04749, EC 4.2.1.17). Catalysed by enoyl-CoA hydratase: paaF, TUM18999_48240; 3-hydroxyacyl-CoA dehydrogenase / enoyl-CoA hydratase / 3-hydroxybutyryl-CoA epimerase: TUM18999_23600; 3-hydroxyacyl-CoA dehydrogenase / enoyl-CoA hydratase / 3-hydroxybutyryl-CoA epimerase / enoyl-CoA isomerase: fadB.
(23) (S)-Hydroxyhexanoyl-CoA <=> 3-Oxohexanoyl-CoA. (S)-Hydroxyhexanoyl-CoA + NAD+ <=> 3-Oxohexanoyl-CoA + NADH + H+ (R04748, EC 1.1.1.35). Catalysed by 3-hydroxyacyl-CoA dehydrogenase / enoyl-CoA hydratase / 3-hydroxybutyryl-CoA epimerase: TUM18999_23600; 3-hydroxyacyl-CoA dehydrogenase / enoyl-CoA hydratase / 3-hydroxybutyryl-CoA epimerase / enoyl-CoA isomerase: fadB.
(24) 3-Oxohexanoyl-CoA <=> Butanoyl-CoA + Acetyl-CoA. Acetyl-CoA + Butanoyl-CoA <=> CoA + 3-Oxohexanoyl-CoA (R01177, EC 2.3.1.16, 2.3.1.9). Catalysed by acetyl-CoA C-acetyltransferase: TUM18999_23590, atoB_1 (TUM18999_24090), TUM18999_29250, TUM18999_35070, TUM18999_51060, atoB_2 (TUM18999_52600), TUM18999_53760; acetyl-CoA acyltransferase: fadA, TUM18999_38270, TUM18999_42930.
(25) Butanoyl-CoA <=> Crotonoyl-CoA. Butanoyl-CoA + FAD <=> FADH2 + Crotonoyl-CoA (R01175, EC 1.3.8.1, 1.3.8.7, 1.3.99.-). Catalysed by butyryl-CoA dehydrogenase: TUM18999_29260; acyl-CoA dehydrogenase: TUM18999_36590, TUM18999_38310, TUM18999_55420; acyl-CoA dehydrogenase: TUM18999_36680.
(26) Crotonoyl-CoA <=> (S)-3-Hydroxybutanoyl-CoA. (S)-3-Hydroxybutanoyl-CoA <=> Crotonoyl-CoA + H2O (R03026, EC 4.2.1.17). Catalysed by enoyl-CoA hydratase: paaF, TUM18999_48240; 3-hydroxyacyl-CoA dehydrogenase / enoyl-CoA hydratase / 3-hydroxybutyryl-CoA epimerase: TUM18999_23600; 3-hydroxyacyl-CoA dehydrogenase / enoyl-CoA hydratase / 3-hydroxybutyryl-CoA epimerase / enoyl-CoA isomerase: fadB.
(27) (S)-3-Hydroxybutanoyl-CoA <=> Acetoacetyl-CoA. (S)-3-Hydroxybutanoyl-CoA + NAD+ <=> Acetoacetyl-CoA + NADH + H+ (R01975, EC 1.1.1.35). Catalysed by 3-hydroxyacyl-CoA dehydrogenase / enoyl-CoA hydratase / 3-hydroxybutyryl-CoA epimerase: TUM18999_23600; 3-hydroxyacyl-CoA dehydrogenase / enoyl-CoA hydratase / 3-hydroxybutyryl-CoA epimerase / enoyl-CoA isomerase: fadB.
(28) Acetoacetyl-CoA <=> Acetyl-CoA. 2 Acetyl-CoA <=> CoA + Acetoacetyl-CoA (R00238, EC 2.3.1.16, 2.3.1.9). Catalysed by acetyl-CoA C-acetyltransferase: TUM18999_23590, atoB_1, TUM18999_29250, TUM18999_35070, TUM18999_51060, atoB_2, TUM18999_53760; acetyl-CoA acyltransferase: fadA, TUM18999_38270, TUM18999_42930.

Citrate cycle (TCA cycle, Krebs cycle) (module M00009, complete in this genome)
(1) Acetyl-CoA + Oxaloacetate <=> Citrate. Citrate + CoA <=> Acetyl-CoA + H2O + Oxaloacetate (R00351, EC 2.3.3.1, 2.3.3.5). Catalysed by citrate synthase: TUM18999_22400; 2-methylcitrate synthase: prpC (TUM18999_19700).
(2) Citrate <=> Isocitrate. Citrate <=> cis-Aconitate + H2O (R01325, EC 4.2.1.3). Catalysed by aconitate hydratase 2 / 2-methylisocitrate dehydratase: acnB (TUM18999_20000); aconitate hydratase A / 2-methylisocitrate dehydratase: acnA (TUM18999_22170). Then: Isocitrate <=> cis-Aconitate + H2O (R01900, EC 4.2.1.3). Catalysed by aconitate hydratase 2 / 2-methylisocitrate dehydratase: acnB; aconitate hydratase A / 2-methylisocitrate dehydratase: acnA. Alternatively: Citrate <=> Isocitrate (R01324, EC 4.2.1.3). Catalysed by aconitate hydratase 2 / 2-methylisocitrate dehydratase: acnB; aconitate hydratase A / 2-methylisocitrate dehydratase: acnA.
(3) Isocitrate <=> 2-Oxoglutarate. Isocitrate + NADP+ <=> Oxalosuccinate + NADPH + H+ (R01899, EC 1.1.1.42). Catalysed by isocitrate dehydrogenase: icd (TUM18999_26290). Then: Oxalosuccinate <=> 2-Oxoglutarate + CO2 (R00268, EC 1.1.1.42). Catalysed by isocitrate dehydrogenase: icd. Alternatively: Isocitrate + NADP+ <=> 2-Oxoglutarate + CO2 + NADPH + H+ (R00267, EC 1.1.1.42). Catalysed by isocitrate dehydrogenase: icd.
(4) 2-Oxoglutarate + Enzyme N6-(lipoyl)lysine => [Dihydrolipoyllysine-residue succinyltransferase] S-succinyldihydrolipoyllysine. 2-Oxoglutarate + Thiamin diphosphate <=> 3-Carboxy-1-hydroxypropyl-ThPP + CO2 (R00621, EC 1.2.4.2). Catalysed by 2-oxoglutarate dehydrogenase E1 component: sucA (TUM18999_22450). Then: 3-Carboxy-1-hydroxypropyl-ThPP + Enzyme N6-(lipoyl)lysine <=> [Dihydrolipoyllysine-residue succinyltransferase] S-succinyldihydrolipoyllysine + Thiamin diphosphate (R03316, EC 1.2.4.2). Catalysed by 2-oxoglutarate dehydrogenase E1 component: sucA. Alternatively: 2-Oxoglutarate + Enzyme N6-(lipoyl)lysine <=> [Dihydrolipoyllysine-residue succinyltransferase] S-succinyldihydrolipoyllysine + CO2 (R01700, EC 1.2.4.2). Catalysed by 2-oxoglutarate dehydrogenase E1 component: sucA.
(5) [Dihydrolipoyllysine-residue succinyltransferase] S-succinyldihydrolipoyllysine => Succinyl-CoA + Enzyme N6-(dihydrolipoyl)lysine. Succinyl-CoA + Enzyme N6-(dihydrolipoyl)lysine <=> CoA + [Dihydrolipoyllysine-residue succinyltransferase] S-succinyldihydrolipoyllysine (R02570, EC 2.3.1.61). Catalysed by 2-oxoglutarate dehydrogenase E2 component (dihydrolipoamide succinyltransferase): sucB (TUM18999_22460).
(6) Enzyme N6-(dihydrolipoyl)lysine <=> Enzyme N6-(lipoyl)lysine. Enzyme N6-(dihydrolipoyl)lysine + NAD+ <=> Enzyme N6-(lipoyl)lysine + NADH + H+ (R07618, EC 1.8.1.4). Catalysed by dihydrolipoyl dehydrogenase: lpdG (TUM18999_22470), lpd3 (TUM18999_33210).
(7) Succinyl-CoA <=> Succinate. ATP + Succinate + CoA <=> ADP + Orthophosphate + Succinyl-CoA (R00405, EC 6.2.1.5). Catalysed by succinyl-CoA synthetase alpha subunit: sucD (TUM18999_22490); succinyl-CoA synthetase beta subunit: sucC (TUM18999_22480). Alternatively: Succinyl-CoA + Acetate <=> Acetyl-CoA + Succinate (R10343, EC 2.8.3.18). Catalysed by succinyl-CoA:acetate CoA-transferase: TUM18999_60250.
(8) Succinate <=> Fumarate. Quinone + Succinate <=> Hydroquinone + Fumarate (R02164, EC 1.3.5.1). Catalysed by succinate dehydrogenase flavoprotein subunit: sdhA (TUM18999_22430); succinate dehydrogenase iron-sulfur subunit: sdhB (TUM18999_22440); succinate dehydrogenase cytochrome b subunit: TUM18999_22410; succinate dehydrogenase membrane anchor subunit: sdhD (TUM18999_22420).
(9) Fumarate <=> (S)-Malate. (S)-Malate <=> Fumarate + H2O (R01082, EC 4.2.1.2). Catalysed by fumarate hydratase, class I: TUM18999_14170; fumarate hydratase, class II: fumC1 (TUM18999_12800), fumC2 (TUM18999_42890).
(10) (S)-Malate <=> Oxaloacetate. (S)-Malate + Quinone <=> Oxaloacetate + Hydroquinone (R00361, EC 1.1.5.4). Catalysed by malate dehydrogenase (quinone): mqo1 (TUM18999_36750), mqo2 (TUM18999_51240).

Tetrahydrofolate biosynthesis, GTP => THF (module M00126, complete in this genome)
(1) GTP <=> Formamidopyrimidine nucleoside triphosphate. GTP + H2O <=> Formamidopyrimidine nucleoside triphosphate (R00428, EC 3.5.4.16). Catalysed by GTP cyclohydrolase IA: folE2_1 (TUM18999_23130), folE1 (TUM18999_50750); GTP cyclohydrolase IB: folE2_2 (TUM18999_61130).
(2) Formamidopyrimidine nucleoside triphosphate <=> 2,5-Diaminopyrimidine nucleoside triphosphate. Formamidopyrimidine nucleoside triphosphate + H2O <=> 2,5-Diaminopyrimidine nucleoside triphosphate + Formate (R05046, EC 3.5.4.16). Catalysed by GTP cyclohydrolase IA: folE2_1, folE1; GTP cyclohydrolase IB: folE2_2.
(3) 2,5-Diaminopyrimidine nucleoside triphosphate <=> 2,5-Diamino-6-(5'-triphosphoryl-3',4'-trihydroxy-2'-oxopentyl)-amino-4-oxopyrimidine (R05048, EC 3.5.4.16). Catalysed by GTP cyclohydrolase IA: folE2_1, folE1; GTP cyclohydrolase IB: folE2_2.
(4) 2,5-Diamino-6-(5'-triphosphoryl-3',4'-trihydroxy-2'-oxopentyl)-amino-4-oxopyrimidine <=> 7,8-Dihydroneopterin 3'-triphosphate. 7,8-Dihydroneopterin 3'-triphosphate + H2O <=> 2,5-Diamino-6-(5'-triphosphoryl-3',4'-trihydroxy-2'-oxopentyl)-amino-4-oxopyrimidine (R04639, EC 3.5.4.16). Catalysed by GTP cyclohydrolase IA: folE2_1, folE1; GTP cyclohydrolase IB: folE2_2.
(5) 7,8-Dihydroneopterin 3'-triphosphate <=> Dihydroneopterin phosphate. Reaction R04638. No gene is listed for this step.
(6) Dihydroneopterin phosphate <=> 7,8-Dihydroneopterin. Reaction R04621. No gene is listed for this step.
- Alternative to steps 5-6: 7,8-Dihydroneopterin 3'-triphosphate <=> 7,8-Dihydroneopterin. 7,8-Dihydroneopterin 3'-triphosphate + 3 H2O <=> 7,8-Dihydroneopterin + 3 Orthophosphate (R04620, EC 3.1.3.1). Catalysed by alkaline phosphatase D: TUM18999_21780.
(7) 7,8-Dihydroneopterin <=> 6-(Hydroxymethyl)-7,8-dihydropterin. 7,8-Dihydroneopterin <=> Glycolaldehyde + 6-(Hydroxymethyl)-7,8-dihydropterin (R03504, EC 4.1.2.25). Catalysed by 7,8-dihydroneopterin aldolase/epimerase/oxygenase: TUM18999_07400.
(8) 6-(Hydroxymethyl)-7,8-dihydropterin <=> 6-Hydroxymethyl-7,8-dihydropterin diphosphate. ATP + 6-(Hydroxymethyl)-7,8-dihydropterin <=> AMP + 6-Hydroxymethyl-7,8-dihydropterin diphosphate (R03503, EC 2.7.6.3). Catalysed by 2-amino-4-hydroxy-6-hydroxymethyldihydropteridine diphosphokinase: TUM18999_07410, folK (TUM18999_52510).
(9) From the product of step 7: 6-(Hydroxymethyl)-7,8-dihydropterin <=> Dihydropteroate. 6-(Hydroxymethyl)-7,8-dihydropterin + 4-Aminobenzoate <=> Dihydropteroate + H2O (R03066, EC 2.5.1.15). Catalysed by dihydropteroate synthase: folP (TUM18999_52790); dihydropteroate synthase type 1: TUM18999_61440.
(10) From the product of step 8: 6-Hydroxymethyl-7,8-dihydropterin diphosphate <=> Dihydropteroate. 6-Hydroxymethyl-7,8-dihydropterin diphosphate + 4-Aminobenzoate <=> Diphosphate + Dihydropteroate (R03067, EC 2.5.1.15). Catalysed by dihydropteroate synthase: folP; dihydropteroate synthase type 1: TUM18999_61440.
(11) Dihydropteroate <=> Dihydrofolate. ATP + Dihydropteroate + L-Glutamate <=> ADP + Orthophosphate + Dihydrofolate (R02237, EC 6.3.2.12, 6.3.2.17). Catalysed by dihydrofolate synthase / folylpolyglutamate synthase: folC (TUM18999_17130).
